# Aminobenzoate degradation - Limosilactobacillus fermentum IFO 3956
KEGG pathway lfe00627
Organism: Limosilactobacillus fermentum IFO 3956 (Prokaryotes > Bacteria > Bacilli > Limosilactobacillus)
The steps and any description are KEGG's general ones. This genome's genes are matched to them by orthology.
Class: Metabolism > Xenobiotics biodegradation and metabolism

Reactions:
Benzoyl phosphate => Benzoate. Benzoyl phosphate + H2O <=> Benzoate + Orthophosphate (R01421, EC 3.6.1.7). Catalysed by acylphosphatase: LAF_1293.
Benzamide => Benzoate. Benzamide + H2O <=> Benzoate + Ammonia (R05590, EC 3.5.1.4). Catalysed by amidase: LAF_1175.
